155 (SBRG/bigg_models): Cell Envelope Biosynthesis
Organism: Escherichia coli str. K-12 substr. MG1655
134 reactions and 53 genes.

1. 3-oxoacyl-[acyl-carrier-protein] reductase (n-C4:0), EC 1.1.1.100
   Nicotinamide adenine dinucleotide phosphate - reduced + Acetoacetyl-ACP + H+ <=> Nicotinamide adenine dinucleotide phosphate + (3R)-3-Hydroxyacyl-[acyl-carrier protein]  (cytosol)
   Genes: fabG

2. 3-hydroxyacyl-[acyl-carrier-protein] dehydratase (n-C4:0), EC 4.2.1.58
   (3R)-3-Hydroxyacyl-[acyl-carrier protein] => But-2-enoyl-[acyl-carrier protein] + H2O  (cytosol)
   Genes: fabA or fabZ

3. Enoyl-[acyl-carrier-protein] reductase (NADH) (n-C4:0), EC 2.3.1.-
   H+ + Nicotinamide adenine dinucleotide - reduced + But-2-enoyl-[acyl-carrier protein] => Nicotinamide adenine dinucleotide + Butyryl-ACP (n-C4:0ACP)  (cytosol)
   Genes: fabI

4. 3-oxoacyl-[acyl-carrier-protein] synthase (n-C6:0), EC 2.3.1.86
   H+ + Malonyl-[acyl-carrier protein] + Butyryl-ACP (n-C4:0ACP) => CO2 + acyl carrier protein + 3-Oxohexanoyl-[acyl-carrier protein]  (cytosol)
   Genes: fabF or fabB

5. 3-oxoacyl-[acyl-carrier-protein] reductase (n-C6:0), EC 1.1.1.100, 2.3.1.-, 2.3.1.85
   H+ + Nicotinamide adenine dinucleotide phosphate - reduced + 3-Oxohexanoyl-[acyl-carrier protein] <=> (R)-3-Hydroxyhexanoyl-[acyl-carrier protein] + Nicotinamide adenine dinucleotide phosphate  (cytosol)
   Genes: fabG

6. 3-hydroxyacyl-[acyl-carrier-protein] dehydratase (n-C6:0), EC 2.3.1.-, 2.3.1.85, 2.3.1.86
   (R)-3-Hydroxyhexanoyl-[acyl-carrier protein] => H2O + trans-Hex-2-enoyl-[acyl-carrier protein]  (cytosol)
   Genes: fabA or fabZ

7. Enoyl-[acyl-carrier-protein] reductase (NADH) (n-C6:0), EC 2.3.1.-
   H+ + Nicotinamide adenine dinucleotide - reduced + trans-Hex-2-enoyl-[acyl-carrier protein] => Hexanoyl-ACP (n-C6:0ACP) + Nicotinamide adenine dinucleotide  (cytosol)
   Genes: fabI

8. 3-oxoacyl-[acyl-carrier-protein] synthase (n-C8:0), EC 2.3.1.86
   H+ + Malonyl-[acyl-carrier protein] + Hexanoyl-ACP (n-C6:0ACP) => acyl carrier protein + 3-Oxooctanoyl-[acyl-carrier protein] + CO2  (cytosol)
   Genes: fabB or fabF

9. 3-oxoacyl-[acyl-carrier-protein] reductase (n-C8:0), EC 1.1.1.100, 2.3.1.-, 2.3.1.85
   Nicotinamide adenine dinucleotide phosphate - reduced + 3-Oxooctanoyl-[acyl-carrier protein] + H+ <=> Nicotinamide adenine dinucleotide phosphate + (R)-3-Hydroxyoctanoyl-[acyl-carrier protein]  (cytosol)
   Genes: fabG

10. 3-hydroxyacyl-[acyl-carrier-protein] dehydratase (n-C8:0), EC 2.3.1.-, 2.3.1.85, 2.3.1.86
   (R)-3-Hydroxyoctanoyl-[acyl-carrier protein] => H2O + trans-Oct-2-enoyl-[acyl-carrier protein]  (cytosol)
   Genes: fabA or fabZ

11. Enoyl-[acyl-carrier-protein] reductase (NADH) (n-C8:0), EC 2.3.1.-
   H+ + Nicotinamide adenine dinucleotide - reduced + trans-Oct-2-enoyl-[acyl-carrier protein] => Octanoyl-ACP (n-C8:0ACP) + Nicotinamide adenine dinucleotide  (cytosol)
   Genes: fabI

12. 3-oxoacyl-[acyl-carrier-protein] synthase (n-C10:0), EC 2.3.1.86
   Octanoyl-ACP (n-C8:0ACP) + H+ + Malonyl-[acyl-carrier protein] => CO2 + acyl carrier protein + 3-Oxodecanoyl-[acyl-carrier protein]  (cytosol)
   Genes: fabB or fabF

13. 3-oxoacyl-[acyl-carrier-protein] reductase (n-C10:0), EC 1.1.1.100, 2.3.1.-, 2.3.1.85
   H+ + Nicotinamide adenine dinucleotide phosphate - reduced + 3-Oxodecanoyl-[acyl-carrier protein] <=> Nicotinamide adenine dinucleotide phosphate + (R)-3-Hydroxydecanoyl-[acyl-carrier protein]  (cytosol)
   Genes: fabG

14. 3-hydroxyacyl-[acyl-carrier-protein] dehydratase (n-C10:0), EC 2.3.1.-, 2.3.1.85, 2.3.1.86
   (R)-3-Hydroxydecanoyl-[acyl-carrier protein] => H2O + trans-Dec-2-enoyl-[acyl-carrier protein]  (cytosol)
   Genes: fabA or fabZ

15. Enoyl-[acyl-carrier-protein] reductase (NADH) (n-C10:0), EC 2.3.1.-
   H+ + Nicotinamide adenine dinucleotide - reduced + trans-Dec-2-enoyl-[acyl-carrier protein] => Decanoyl-ACP (n-C10:0ACP) + Nicotinamide adenine dinucleotide  (cytosol)
   Genes: fabI

16. 3-oxoacyl-[acyl-carrier-protein] synthase (n-C12:0), EC 2.3.1.86
   Decanoyl-ACP (n-C10:0ACP) + H+ + Malonyl-[acyl-carrier protein] => 3-Oxododecanoyl-[acyl-carrier protein] + CO2 + acyl carrier protein  (cytosol)
   Genes: fabF or fabB

17. 3-oxoacyl-[acyl-carrier-protein] reductase (n-C12:0), EC 1.1.1.100, 2.3.1.-, 2.3.1.85
   3-Oxododecanoyl-[acyl-carrier protein] + H+ + Nicotinamide adenine dinucleotide phosphate - reduced <=> Nicotinamide adenine dinucleotide phosphate + (R)-3-Hydroxydodecanoyl-[acyl-carrier protein]  (cytosol)
   Genes: fabG

18. 3-hydroxyacyl-[acyl-carrier-protein] dehydratase (n-C12:0), EC 2.3.1.-, 2.3.1.85, 2.3.1.86
   (R)-3-Hydroxydodecanoyl-[acyl-carrier protein] => H2O + trans-Dodec-2-enoyl-[acyl-carrier protein]  (cytosol)
   Genes: fabZ or fabA

19. Enoyl-[acyl-carrier-protein] reductase (NADH) (n-C12:0), EC 2.3.1.-
   Nicotinamide adenine dinucleotide - reduced + trans-Dodec-2-enoyl-[acyl-carrier protein] + H+ => Dodecanoyl-ACP (n-C12:0ACP) + Nicotinamide adenine dinucleotide  (cytosol)
   Genes: fabI

20. 3-oxoacyl-[acyl-carrier-protein] synthase (n-C14:0), EC 2.3.1.86
   H+ + Dodecanoyl-ACP (n-C12:0ACP) + Malonyl-[acyl-carrier protein] => CO2 + acyl carrier protein + 3-Oxotetradecanoyl-[acyl-carrier protein]  (cytosol)
   Genes: fabB or fabF

21. 3-oxoacyl-[acyl-carrier-protein] reductase (n-C14:0), EC 1.1.1.100, 2.3.1.-, 2.3.1.85
   Nicotinamide adenine dinucleotide phosphate - reduced + 3-Oxotetradecanoyl-[acyl-carrier protein] + H+ <=> Nicotinamide adenine dinucleotide phosphate + (R)-3-Hydroxytetradecanoyl-[acyl-carrier protein]  (cytosol)
   Genes: fabG

22. 3-hydroxyacyl-[acyl-carrier-protein] dehydratase (n-C14:0), EC 2.3.1.-, 2.3.1.85, 2.3.1.86
   (R)-3-Hydroxytetradecanoyl-[acyl-carrier protein] => H2O + trans-Tetradec-2-enoyl-[acyl-carrier protein]  (cytosol)
   Genes: fabA or fabZ

23. Enoyl-[acyl-carrier-protein] reductase (NADH) (n-C14:0), EC 2.3.1.-
   H+ + Nicotinamide adenine dinucleotide - reduced + trans-Tetradec-2-enoyl-[acyl-carrier protein] => Nicotinamide adenine dinucleotide + Myristoyl-ACP (n-C14:0ACP)  (cytosol)
   Genes: fabI

24. 3-oxoacyl-[acyl-carrier-protein] synthase (n-C16:0), EC 2.3.1.86
   H+ + Malonyl-[acyl-carrier protein] + Myristoyl-ACP (n-C14:0ACP) => 3-Oxohexadecanoyl-[acyl-carrier protein] + CO2 + acyl carrier protein  (cytosol)
   Genes: fabB or fabF

25. 3-oxoacyl-[acyl-carrier-protein] reductase (n-C16:0), EC 1.1.1.100, 2.3.1.-, 2.3.1.85
   Nicotinamide adenine dinucleotide phosphate - reduced + 3-Oxohexadecanoyl-[acyl-carrier protein] + H+ <=> R-3-hydroxypalmitoyl-[acyl-carrier protein] + Nicotinamide adenine dinucleotide phosphate  (cytosol)
   Genes: fabG

26. 3-hydroxyacyl-[acyl-carrier-protein] dehydratase (n-C16:0), EC 2.3.1.-, 2.3.1.85, 2.3.1.86
   R-3-hydroxypalmitoyl-[acyl-carrier protein] => H2O + trans-Hexadec-2-enoyl-[acyl-carrier protein]  (cytosol)
   Genes: fabA or fabZ

27. Enoyl-[acyl-carrier-protein] reductase (NADH) (n-C16:0), EC 1.3.1.9
   H+ + trans-Hexadec-2-enoyl-[acyl-carrier protein] + Nicotinamide adenine dinucleotide - reduced => Palmitoyl-ACP (n-C16:0ACP) + Nicotinamide adenine dinucleotide  (cytosol)
   Genes: fabI

28. 3-oxoacyl-[acyl-carrier-protein] synthase (n-C18:0), EC 2.3.1.41
   Palmitoyl-ACP (n-C16:0ACP) + H+ + Malonyl-[acyl-carrier protein] => CO2 + acyl carrier protein + 3-Oxooctadecanoyl-[acyl-carrier protein]  (cytosol)
   Genes: fabF or fabB

29. 3-oxoacyl-[acyl-carrier-protein] reductase (n-C18:0), EC 1.1.1.100
   Nicotinamide adenine dinucleotide phosphate - reduced + 3-Oxooctadecanoyl-[acyl-carrier protein] + H+ <=> Nicotinamide adenine dinucleotide phosphate + (R)-3-Hydroxyoctadecanoyl-[acyl-carrier protein]  (cytosol)
   Genes: fabG

30. 3-hydroxyacyl-[acyl-carrier-protein] dehydratase (n-C18:0), EC 2.3.1.-, 4.2.1.-, 4.2.1.61
   (R)-3-Hydroxyoctadecanoyl-[acyl-carrier protein] => H2O + trans-octadec-2-enoyl-[acyl-carrier protein]  (cytosol)
   Genes: fabA or fabZ

31. Enoyl-[acyl-carrier-protein] reductase (NADH) (n-C18:0), EC 1.3.1.9
   H+ + Nicotinamide adenine dinucleotide - reduced + trans-octadec-2-enoyl-[acyl-carrier protein] => Octadecanoyl-ACP (n-C18:0ACP) + Nicotinamide adenine dinucleotide  (cytosol)
   Genes: fabI

32. Enoyl-[acyl-carrier-protein] reductase (NADPH) (n-C18:0), EC 1.3.1.10
   H+ + trans-octadec-2-enoyl-[acyl-carrier protein] + Nicotinamide adenine dinucleotide phosphate - reduced => Nicotinamide adenine dinucleotide phosphate + Octadecanoyl-ACP (n-C18:0ACP)  (cytosol)
   Genes: fabI

33. Acyl-[acyl-carrier-protein] synthetase (n-C14:0), EC 6.2.1.20
   acyl carrier protein + ATP + tetradecanoate (n-C14:0) => AMP + Diphosphate + Myristoyl-ACP (n-C14:0ACP)  (cytosol)
   Genes: aas and acpP

34. Fatty-acyl-ACP hydrolase, EC 3.1.2.14
   H2O + Myristoyl-ACP (n-C14:0ACP) => tetradecanoate (n-C14:0) + acyl carrier protein + H+  (cytosol)
   Genes: acpH

35. Acyl-[acyl-carrier-protein] synthetase  (n-C14:1), EC 6.2.1.20
   ATP + tetradecenoate (n-C14:1) + acyl carrier protein => cis-tetradec-7-enoyl-[acyl-carrier protein] (n-C14:1) + Diphosphate + AMP  (cytosol)
   Genes: aas and acpP

36. 3-oxoacyl-[acyl-carrier-protein] synthase (n-C16:1), EC 2.3.1.41
   H+ + Malonyl-[acyl-carrier protein] + cis-tetradec-7-enoyl-[acyl-carrier protein] (n-C14:1) => CO2 + acyl carrier protein + 3-oxo-cis-palm-9-eoyl-[acyl-carrier protein]  (cytosol)
   Genes: fabB

37. 3-oxoacyl-[acyl-carrier-protein] reductase (n-C16:1), EC 1.1.1.100
   H+ + 3-oxo-cis-palm-9-eoyl-[acyl-carrier protein] + Nicotinamide adenine dinucleotide phosphate - reduced => Nicotinamide adenine dinucleotide phosphate + (R)-3-hydroxy-cis-palm-9-eoyl-[acyl-carrier protein]  (cytosol)
   Genes: fabG

38. 3-hydroxyacyl-[acyl-carrier-protein] dehydratase (n-C16:1), EC 4.2.1.61
   (R)-3-hydroxy-cis-palm-9-eoyl-[acyl-carrier protein] => H2O + trans-3-cis-9-palmitoleoyl-[acyl-carrier protein]  (cytosol)
   Genes: fabZ or fabA

39. Enoyl-[acyl-carrier-protein] reductase (NADH) (n-C16:1), EC 1.3.1.9
   H+ + Nicotinamide adenine dinucleotide - reduced + trans-3-cis-9-palmitoleoyl-[acyl-carrier protein] => Nicotinamide adenine dinucleotide + cis-hexadec-9-enoyl-[acyl-carrier protein] (n-C16:1)  (cytosol)
   Genes: fabI

40. 3-oxoacyl-[acyl-carrier-protein] synthase (n-C18:1), EC 2.3.1.179
   H+ + cis-hexadec-9-enoyl-[acyl-carrier protein] (n-C16:1) + Malonyl-[acyl-carrier protein] => acyl carrier protein + CO2 + 3-oxo-cis-vacc-11-enoyl-[acyl-carrier protein]  (cytosol)
   Genes: fabF

41. 3-oxoacyl-[acyl-carrier-protein] reductase (n-C18:1), EC 1.1.1.100
   Nicotinamide adenine dinucleotide phosphate - reduced + 3-oxo-cis-vacc-11-enoyl-[acyl-carrier protein] + H+ => Nicotinamide adenine dinucleotide phosphate + (R)-3-hydroxy-cis-vacc-11-enoyl-[acyl-carrier protein]  (cytosol)
   Genes: fabG

42. 3-hydroxyacyl-[acyl-carrier-protein] dehydratase (n-C18:1), EC 4.2.1.61
   (R)-3-hydroxy-cis-vacc-11-enoyl-[acyl-carrier protein] => H2O + trans-3-cis-11-vacceoyl-[acyl-carrier protein]  (cytosol)
   Genes: fabA or fabZ

43. Enoyl-[acyl-carrier-protein] reductase (NADH) (n-C18:1), EC 1.3.1.9
   H+ + Nicotinamide adenine dinucleotide - reduced + trans-3-cis-11-vacceoyl-[acyl-carrier protein] => Nicotinamide adenine dinucleotide + cis-octadec-11-enoyl-[acyl-carrier protein] (n-C18:1)  (cytosol)
   Genes: fabI

44. Enoyl-[acyl-carrier-protein] reductase (NADPH) (n-C18:1), EC 1.3.1.10
   H+ + trans-3-cis-11-vacceoyl-[acyl-carrier protein] + Nicotinamide adenine dinucleotide phosphate - reduced => Nicotinamide adenine dinucleotide phosphate + cis-octadec-11-enoyl-[acyl-carrier protein] (n-C18:1)  (cytosol)
   Genes: fabI

45. Acyl-[acyl-carrier-protein] synthetase  (n-C16:0), EC 6.2.1.20
   ATP + Hexadecanoate (n-C16:0) + acyl carrier protein => Palmitoyl-ACP (n-C16:0ACP) + AMP + Diphosphate  (cytosol)
   Genes: aas and acpP

46. Fatty-acyl-ACP hydrolase, EC 3.1.2.14
   Palmitoyl-ACP (n-C16:0ACP) + H2O => H+ + Hexadecanoate (n-C16:0) + acyl carrier protein  (cytosol)
   Genes: acpH

47. Acyl-[acyl-carrier-protein] synthetase  (n-C16:1)
   acyl carrier protein + ATP + Hexadecenoate (n-C16:1) => cis-hexadec-9-enoyl-[acyl-carrier protein] (n-C16:1) + Diphosphate + AMP  (cytosol)
   Genes: aas and acpP

48. Fatty-acyl-ACP hydrolase, EC 3.1.2.14
   H2O + cis-hexadec-9-enoyl-[acyl-carrier protein] (n-C16:1) => H+ + Hexadecenoate (n-C16:1) + acyl carrier protein  (cytosol)
   Genes: acpH

49. Acyl-[acyl-carrier-protein] synthetase  (n-C18:1)
   octadecenoate (n-C18:1) + ATP + acyl carrier protein => cis-octadec-11-enoyl-[acyl-carrier protein] (n-C18:1) + AMP + Diphosphate  (cytosol)
   Genes: aas and acpP

50. Acyl-[acyl-carrier-protein] synthetase  (n-C18:0), EC 6.2.1.20
   octadecanoate (n-C18:0) + ATP + acyl carrier protein => Octadecanoyl-ACP (n-C18:0ACP) + Diphosphate + AMP  (cytosol)
   Genes: aas and acpP

51. Acyl-[acyl-carrier-protein] synthetase  (n-C12:0), EC 6.2.1.
   Dodecanoate (n-C12:0) + ATP + acyl carrier protein => Diphosphate + Dodecanoyl-ACP (n-C12:0ACP) + AMP  (cytosol)
   Genes: aas and acpP

52. Fatty-acyl-ACP hydrolase, EC 3.1.2.21
   Dodecanoyl-ACP (n-C12:0ACP) + H2O => Dodecanoate (n-C12:0) + acyl carrier protein + H+  (cytosol)
   Genes: acpH

53. Acyl-[acyl-carrier-protein] synthetase  (n-C10:0), EC 6.2.1.20
   Decanoate (n-C10:0) + ATP + acyl carrier protein => Decanoyl-ACP (n-C10:0ACP) + Diphosphate + AMP  (cytosol)
   Genes: aas and acpP

54. Fatty-acyl-ACP hydrolase, EC 3.1.2.21
   Decanoyl-ACP (n-C10:0ACP) + H2O => H+ + Decanoate (n-C10:0) + acyl carrier protein  (cytosol)
   Genes: acpH

55. Acyl-[acyl-carrier-protein] synthetase  (n-C8:0), EC 6.2.1.
   ATP + octanoate (n-C8:0) + acyl carrier protein => Octanoyl-ACP (n-C8:0ACP) + Diphosphate + AMP  (cytosol)
   Genes: aas and acpP

56. Fatty-acyl-ACP hydrolase, EC 3.1.2.21
   Octanoyl-ACP (n-C8:0ACP) + H2O => H+ + octanoate (n-C8:0) + acyl carrier protein  (cytosol)
   Genes: acpH

57. Enoyl-[acyl-carrier-protein] reductase (NADPH) (n-C16:1), EC 1.3.1.10
   Nicotinamide adenine dinucleotide phosphate - reduced + trans-3-cis-9-palmitoleoyl-[acyl-carrier protein] + H+ => Nicotinamide adenine dinucleotide phosphate + cis-hexadec-9-enoyl-[acyl-carrier protein] (n-C16:1)  (cytosol)
   Genes: fabI

58. Fatty-acyl-ACP hydrolase, EC 3.1.2.14
   cis-tetradec-7-enoyl-[acyl-carrier protein] (n-C14:1) + H2O => H+ + acyl carrier protein + tetradecenoate (n-C14:1)  (cytosol)
   Genes: acpH

59. Enoyl-[acyl-carrier-protein] reductase (NADPH) (n-C16:0), EC 1.3.1.10
   H+ + Nicotinamide adenine dinucleotide phosphate - reduced + trans-Hexadec-2-enoyl-[acyl-carrier protein] => Nicotinamide adenine dinucleotide phosphate + Palmitoyl-ACP (n-C16:0ACP)  (cytosol)
   Genes: fabI

60. Enoyl-[acyl-carrier-protein] reductase (NADPH) (n-C14:0), EC 2.3.1.86
   Nicotinamide adenine dinucleotide phosphate - reduced + trans-Tetradec-2-enoyl-[acyl-carrier protein] + H+ => Nicotinamide adenine dinucleotide phosphate + Myristoyl-ACP (n-C14:0ACP)  (cytosol)
   Genes: fabI

61. Enoyl-[acyl-carrier-protein] reductase (NADPH) (n-C12:0), EC 2.3.1.86
   Nicotinamide adenine dinucleotide phosphate - reduced + trans-Dodec-2-enoyl-[acyl-carrier protein] + H+ => Nicotinamide adenine dinucleotide phosphate + Dodecanoyl-ACP (n-C12:0ACP)  (cytosol)
   Genes: fabI

62. Enoyl-[acyl-carrier-protein] reductase (NADPH) (n-C10:0), EC 2.3.1.86
   H+ + trans-Dec-2-enoyl-[acyl-carrier protein] + Nicotinamide adenine dinucleotide phosphate - reduced => Decanoyl-ACP (n-C10:0ACP) + Nicotinamide adenine dinucleotide phosphate  (cytosol)
   Genes: fabI

63. Trans-2-decenoyl-ACP isomerase
   trans-Dec-2-enoyl-[acyl-carrier protein] <=> cis-dec-3-enoyl-[acyl-carrier protein] (n-C10:1)  (cytosol)
   Genes: fabA

64. 3-oxoacyl-[acyl-carrier-protein] synthase (n-C12:1), EC 2.3.1.41
   H+ + cis-dec-3-enoyl-[acyl-carrier protein] (n-C10:1) + Malonyl-[acyl-carrier protein] => CO2 + 3-oxo-cis-dodec-5-enoyl-[acyl-carrier protein] + acyl carrier protein  (cytosol)
   Genes: fabB

65. 3-oxoacyl-[acyl-carrier-protein] reductase (n-C12:1), EC 1.1.1.100
   Nicotinamide adenine dinucleotide phosphate - reduced + 3-oxo-cis-dodec-5-enoyl-[acyl-carrier protein] + H+ => Nicotinamide adenine dinucleotide phosphate + (R)-3-hydroxy-cis-dodec-5-enoyl-[acyl-carrier protein]  (cytosol)
   Genes: fabG

66. 3-hydroxyacyl-[acyl-carrier-protein] dehydratase (n-C12:1), EC 4.2.1.61
   (R)-3-hydroxy-cis-dodec-5-enoyl-[acyl-carrier protein] => H2O + trans-3-cis-5-dodecenoyl-[acyl-carrier protein]  (cytosol)
   Genes: fabZ or fabA

67. Enoyl-[acyl-carrier-protein] reductase (NADH) (n-C12:1), EC 1.3.1.9
   H+ + Nicotinamide adenine dinucleotide - reduced + trans-3-cis-5-dodecenoyl-[acyl-carrier protein] => Nicotinamide adenine dinucleotide + cis-dodec-5-enoyl-[acyl-carrier protein] (n-C12:1)  (cytosol)
   Genes: fabI

68. 3-oxoacyl-[acyl-carrier-protein] synthase (n-C14:1), EC 2.3.1.41
   H+ + Malonyl-[acyl-carrier protein] + cis-dodec-5-enoyl-[acyl-carrier protein] (n-C12:1) => 3-oxo-cis-myristol-7-eoyl-[acyl-carrier protein] + CO2 + acyl carrier protein  (cytosol)
   Genes: fabB

69. 3-oxoacyl-[acyl-carrier-protein] reductase (n-C14:1), EC 1.1.1.100
   H+ + 3-oxo-cis-myristol-7-eoyl-[acyl-carrier protein] + Nicotinamide adenine dinucleotide phosphate - reduced => Nicotinamide adenine dinucleotide phosphate + (R)-3-hydroxy-cis-myristol-7-eoyl-[acyl-carrier protein]  (cytosol)
   Genes: fabG

70. 3-hydroxyacyl-[acyl-carrier-protein] dehydratase (n-C14:1), EC 4.2.1.61
   (R)-3-hydroxy-cis-myristol-7-eoyl-[acyl-carrier protein] => H2O + trans-3-cis-7-myristoleoyl-[acyl-carrier protein]  (cytosol)
   Genes: fabA or fabZ

71. Enoyl-[acyl-carrier-protein] reductase (NADH) (n-C14:1), EC 1.3.1.9
   H+ + trans-3-cis-7-myristoleoyl-[acyl-carrier protein] + Nicotinamide adenine dinucleotide - reduced => cis-tetradec-7-enoyl-[acyl-carrier protein] (n-C14:1) + Nicotinamide adenine dinucleotide  (cytosol)
   Genes: fabI

72. Enoyl-[acyl-carrier-protein] reductase (NADPH) (n-C14:1), EC 1.3.1.10
   Nicotinamide adenine dinucleotide phosphate - reduced + trans-3-cis-7-myristoleoyl-[acyl-carrier protein] + H+ => Nicotinamide adenine dinucleotide phosphate + cis-tetradec-7-enoyl-[acyl-carrier protein] (n-C14:1)  (cytosol)
   Genes: fabI

73. Enoyl-[acyl-carrier-protein] reductase (NADPH) (n-C12:1), EC 1.3.1.10
   Nicotinamide adenine dinucleotide phosphate - reduced + trans-3-cis-5-dodecenoyl-[acyl-carrier protein] + H+ => Nicotinamide adenine dinucleotide phosphate + cis-dodec-5-enoyl-[acyl-carrier protein] (n-C12:1)  (cytosol)
   Genes: fabI

74. Enoyl-[acyl-carrier-protein] reductase (NADPH) (n-C8:0), EC 2.3.1.86
   Nicotinamide adenine dinucleotide phosphate - reduced + trans-Oct-2-enoyl-[acyl-carrier protein] + H+ => Octanoyl-ACP (n-C8:0ACP) + Nicotinamide adenine dinucleotide phosphate  (cytosol)
   Genes: fabI

75. Enoyl-[acyl-carrier-protein] reductase (NADPH) (n-C6:0), EC 2.3.1.86
   H+ + Nicotinamide adenine dinucleotide phosphate - reduced + trans-Hex-2-enoyl-[acyl-carrier protein] => Nicotinamide adenine dinucleotide phosphate + Hexanoyl-ACP (n-C6:0ACP)  (cytosol)
   Genes: fabI

76. Enoyl-[acyl-carrier-protein] reductase (NADPH) (n-C4:0), EC 2.3.1.86
   H+ + But-2-enoyl-[acyl-carrier protein] + Nicotinamide adenine dinucleotide phosphate - reduced => Nicotinamide adenine dinucleotide phosphate + Butyryl-ACP (n-C4:0ACP)  (cytosol)
   Genes: fabI

77. D-alanine-D-alanine ligase (reversible), EC 6.3.2.4
   2 D-Alanine + ATP <=> ADP + H+ + Phosphate + D-Alanyl-D-alanine  (cytosol)
   Genes: ddlA or ddlB

78. UDP-N-acetylmuramoyl-L-alanyl-D-glutamyl-meso-2,6-diaminopimeloyl-D-alanyl-D-alanine synthetase, EC 6.3.2.10
   ATP + D-Alanyl-D-alanine + UDP-N-acetylmuramoyl-L-alanyl-D-gamma-glutamyl-meso-2,6-diaminopimelate => ADP + H+ + Phosphate + UDP-N-acetylmuramoyl-L-alanyl-D-glutamyl-meso-2,6-diaminopimeloyl-D-alanyl-D-alanine  (cytosol)
   Genes: murF

79. Phospho-N-acetylmuramoyl-pentapeptide-transferase (meso-2,6-diaminopimelate), EC 2.7.8.13
   Undecaprenyl phosphate + UDP-N-acetylmuramoyl-L-alanyl-D-glutamyl-meso-2,6-diaminopimeloyl-D-alanyl-D-alanine => UMP + Undecaprenyl-diphospho-N-acetylmuramoyl-L-alanyl-D-glutamyl-meso-2,6-diaminopimeloyl-D-alanyl-D-alanine  (cytosol)
   Genes: mraY

80. UDP-N-acetylglucosamine-N-acetylmuramyl-(pentapeptide)pyrophosphoryl-undecaprenol N-acetylglucosamine transferase, EC 2.4.1.227
   UDP-N-acetyl-D-glucosamine + Undecaprenyl-diphospho-N-acetylmuramoyl-L-alanyl-D-glutamyl-meso-2,6-diaminopimeloyl-D-alanyl-D-alanine => H+ + UDP + Undecaprenyl-diphospho-N-acetylmuramoyl-(N-acetylglucosamine)-L-ala-D-glu-meso-2,6-diaminopimeloyl-D-ala-D-ala  (cytosol)
   Genes: murG

81. Ethanolamine ammonia-lyase, EC 4.3.1.7
   Ethanolamine => Ammonium + Acetaldehyde  (cytosol)
   Genes: eutC and eutB

82. Fatty-acid-CoA ligase (decanoate transport via vectoral Co-A coupling)
   Decanoate (n-C10:0) [periplasm] + ATP [cytosol] + H+ [periplasm] + Coenzyme A [cytosol] => Diphosphate [cytosol] + Decanoyl-CoA (n-C10:0CoA) [cytosol] + AMP [cytosol] + H+ [cytosol]
   Genes: fadD or fadK

83. Fatty-acid-CoA thioesterase (decanoate), EC 3.1.2.2
   Decanoyl-CoA (n-C10:0CoA) + H2O => Decanoate (n-C10:0) + H+ + Coenzyme A  (cytosol)
   Genes: tesB

84. Fatty-acid-CoA ligase (dodecanoate transport via vectoral Co-A coupling)
   ATP [cytosol] + H+ [periplasm] + Coenzyme A [cytosol] + Dodecanoate (n-C12:0) [periplasm] => Dodecanoyl-CoA (n-C12:0CoA) [cytosol] + H+ [cytosol] + Diphosphate [cytosol] + AMP [cytosol]
   Genes: fadK or fadD

85. Fatty-acid-CoA thioesterase (dodecanoate), EC 3.1.2.2
   Dodecanoyl-CoA (n-C12:0CoA) + H2O => H+ + Dodecanoate (n-C12:0) + Coenzyme A  (cytosol)
   Genes: tesB

86. Fatty-acid-CoA ligase (tetradecanoate transport via vectoral Co-A coupling)
   tetradecanoate (n-C14:0) [periplasm] + ATP [cytosol] + H+ [periplasm] + Coenzyme A [cytosol] => Tetradecanoyl-CoA (n-C14:0CoA) [cytosol] + Diphosphate [cytosol] + AMP [cytosol] + H+ [cytosol]
   Genes: fadK or fadD

87. Fatty-acid-CoA thioesterase (tetradecanoate), EC 3.1.2.2
   H2O + Tetradecanoyl-CoA (n-C14:0CoA) => Coenzyme A + H+ + tetradecanoate (n-C14:0)  (cytosol)
   Genes: tesB

88. Fatty-acid-CoA ligase (tetradecenoate transport via vectoral Co-A coupling)
   Coenzyme A [cytosol] + ATP [cytosol] + tetradecenoate (n-C14:1) [periplasm] + H+ [periplasm] => H+ [cytosol] + Tetradecenoyl-CoA (n-C14:1CoA) [cytosol] + Diphosphate [cytosol] + AMP [cytosol]
   Genes: fadK or fadD

89. Fatty-acid-CoA thioesterase (tetradecenoate)
   Tetradecenoyl-CoA (n-C14:1CoA) + H2O => H+ + Coenzyme A + tetradecenoate (n-C14:1)  (cytosol)
   Genes: tesB

90. Fatty-acid-CoA ligase (hexadecanoate transport via vectoral Co-A coupling)
   ATP [cytosol] + Hexadecanoate (n-C16:0) [periplasm] + Coenzyme A [cytosol] + H+ [periplasm] => H+ [cytosol] + Palmitoyl-CoA (n-C16:0CoA) [cytosol] + Diphosphate [cytosol] + AMP [cytosol]
   Genes: fadK or fadD

91. Fatty-acid-CoA thioesterase (hexadecanoate), EC 3.1.2.2, 3.1.2.22
   H2O + Palmitoyl-CoA (n-C16:0CoA) => H+ + Hexadecanoate (n-C16:0) + Coenzyme A  (cytosol)
   Genes: tesB

92. Fatty-acid-CoA ligase (hexadecenoate transport via vectoral Co-A coupling)
   Coenzyme A [cytosol] + H+ [periplasm] + ATP [cytosol] + Hexadecenoate (n-C16:1) [periplasm] => Diphosphate [cytosol] + AMP [cytosol] + Hexadecenoyl-CoA (n-C16:1CoA) [cytosol] + H+ [cytosol]
   Genes: fadD or fadK

93. Fatty-acid-CoA thioesterase (hexadecenoate)
   H2O + Hexadecenoyl-CoA (n-C16:1CoA) => Coenzyme A + H+ + Hexadecenoate (n-C16:1)  (cytosol)
   Genes: tesB

94. Fatty-acid-CoA ligase (octadecanoate transport via vectoral Co-A coupling)
   Coenzyme A [cytosol] + ATP [cytosol] + H+ [periplasm] + octadecanoate (n-C18:0) [periplasm] => H+ [cytosol] + Diphosphate [cytosol] + AMP [cytosol] + Stearoyl-CoA (n-C18:0CoA) [cytosol]
   Genes: fadK or fadD

95. Fatty-acid-CoA thioesterase (octadecanoate), EC 3.1.2.2
   H2O + Stearoyl-CoA (n-C18:0CoA) => H+ + octadecanoate (n-C18:0) + Coenzyme A  (cytosol)
   Genes: tesB

96. Fatty-acid-CoA ligase (octadecenoate transport via vectoral Co-A coupling)
   octadecenoate (n-C18:1) [periplasm] + H+ [periplasm] + ATP [cytosol] + Coenzyme A [cytosol] => Octadecenoyl-CoA (n-C18:1CoA) [cytosol] + Diphosphate [cytosol] + H+ [cytosol] + AMP [cytosol]
   Genes: fadD or fadK

97. Fatty-acid-CoA thioesterase (octadecenoate)
   Octadecenoyl-CoA (n-C18:1CoA) + H2O => H+ + octadecenoate (n-C18:1) + Coenzyme A  (cytosol)
   Genes: tesB

98. Fatty-acid-CoA ligase (hexanoate transport via vectoral Co-A coupling)
   Coenzyme A [cytosol] + Hexanoate (n-C6:0) [periplasm] + ATP [cytosol] + H+ [periplasm] => H+ [cytosol] + Diphosphate [cytosol] + Hexanoyl-CoA (n-C6:0CoA) [cytosol] + AMP [cytosol]
   Genes: fadD or fadK

99. Fatty-acid-CoA thioesterase (hexanoate)
   Hexanoyl-CoA (n-C6:0CoA) + H2O => H+ + Coenzyme A + Hexanoate (n-C6:0)  (cytosol)
   Genes: tesB

100. Fatty-acid-CoA ligase (octanoate transport via vectoral Co-A coupling)
   Coenzyme A [cytosol] + ATP [cytosol] + octanoate (n-C8:0) [periplasm] + H+ [periplasm] => H+ [cytosol] + Diphosphate [cytosol] + AMP [cytosol] + Octanoyl-CoA (n-C8:0CoA) [cytosol]
   Genes: fadD or fadK

101. Fatty-acid-CoA thioesterase (octanoate)
   H2O + Octanoyl-CoA (n-C8:0CoA) => H+ + octanoate (n-C8:0) + Coenzyme A  (cytosol)
   Genes: tesB

102. Glucosamine-1-phosphate N-acetyltransferase, EC 2.3.1.157, 2.3.1.4
   Acetyl-CoA + D-Glucosamine 1-phosphate => N-Acetyl-D-glucosamine 1-phosphate + H+ + Coenzyme A  (cytosol)
   Genes: glmU

103. UDP-N-acetylglucosamine diphosphorylase, EC 2.7.7.23
   H+ + UTP + N-Acetyl-D-glucosamine 1-phosphate => UDP-N-acetyl-D-glucosamine + Diphosphate  (cytosol)
   Genes: glmU

104. UDP-N-acetylglucosamine:undecaprenylphosphate N-acetylglucosamine -1-phosphate transferase
   UDP-N-acetyl-D-glucosamine + Undecaprenyl phosphate => UMP + Undecaprenyl diphospho N-acetyl-glucosamine  (cytosol)
   Genes: wecA

105. UDP-N-acetyl-D-mannosaminuronic acid transferase, EC 2.4.1.180
   UDP-N-acetyl-D-mannosaminouronate + Undecaprenyl diphospho N-acetyl-glucosamine => H+ + UDP + Undecaprenyl-diphospho-N-acetylglucosamine-N-acetylmannosaminuronate  (cytosol)
   Genes: rffM

106. DTDP-N-4-acetamido-4,6-dideoxy-D-galactose transferase, EC 2.4.1.325
   Undecaprenyl-diphospho-N-acetylglucosamine-N-acetylmannosaminuronate + dTDP-4-acetamido-4,6-dideoxy-D-galactose => H+ + Undecaprenyl-diphospho N-acetylglucosamine-N-acetylmannosaminuronate-N-acetamido-4,6-dideoxy-D-galactose + dTDP  (cytosol)
   Genes: wecF

107. UDP-N-acetylglucosamine 2-epimerase, EC 5.1.3.14
   UDP-N-acetyl-D-glucosamine <=> UDP-N-acetyl-D-mannosamine  (cytosol)
   Genes: wecB

108. UDP-N-acetyl-D-mannosamine oxidoreductase, EC 1.1.1.336
   2 Nicotinamide adenine dinucleotide + H2O + UDP-N-acetyl-D-mannosamine => UDP-N-acetyl-D-mannosaminouronate + 3 H+ + 2 Nicotinamide adenine dinucleotide - reduced  (cytosol)
   Genes: wecC

109. UDP-N-acetylglucosamine 1-carboxyvinyltransferase, EC 2.5.1.7
   Phosphoenolpyruvate + UDP-N-acetyl-D-glucosamine => UDP-N-acetyl-3-O-(1-carboxyvinyl)-D-glucosamine + Phosphate  (cytosol)
   Genes: murA

110. UDP-N-acetylenolpyruvoylglucosamine reductase, EC 1.3.1.98
   UDP-N-acetyl-3-O-(1-carboxyvinyl)-D-glucosamine + Nicotinamide adenine dinucleotide phosphate - reduced + H+ => UDP-N-acetylmuramate + Nicotinamide adenine dinucleotide phosphate  (cytosol)
   Genes: murB

111. UDP-N-acetylmuramoyl-L-alanine synthetase, EC 6.3.2.8
   ATP + UDP-N-acetylmuramate + L-Alanine => ADP + H+ + UDP-N-acetylmuramoyl-L-alanine + Phosphate  (cytosol)
   Genes: murC

112. UDP-N-acetylmuramoyl-L-alanyl-D-glutamate synthetase, EC 6.3.2.9
   UDP-N-acetylmuramoyl-L-alanine + D-Glutamate + ATP => H+ + ADP + Phosphate + UDP-N-acetylmuramoyl-L-alanyl-D-glutamate  (cytosol)
   Genes: murD

113. UDP-N-acetylmuramoyl-L-alanyl-D-glutamyl-meso-2,6-diaminopimelate synthetase, EC 6.3.2.13
   UDP-N-acetylmuramoyl-L-alanyl-D-glutamate + ATP + meso-2,6-Diaminoheptanedioate => H+ + ADP + UDP-N-acetylmuramoyl-L-alanyl-D-gamma-glutamyl-meso-2,6-diaminopimelate + Phosphate  (cytosol)
   Genes: murE

114. Glucose-1-phosphate thymidylyltransferase, EC 2.7.7.24
   H+ + D-Glucose 1-phosphate + dTTP => Diphosphate + dTDPglucose  (cytosol)
   Genes: rfbA or rffH

115. DTDPglucose 4,6-dehydratase, EC 4.2.1.46
   dTDPglucose => H2O + dTDP-4-dehydro-6-deoxy-D-glucose  (cytosol)
   Genes: rffG or rfbB

116. DTDP-4-amino-4,6-dideoxy-D-glucose transaminase, EC 2.6.1.59
   L-Glutamate + dTDP-4-dehydro-6-deoxy-D-glucose => 2-Oxoglutarate + dTDP-4-amino-4,6-dideoxy-D-galactose  (cytosol)
   Genes: wecE

117. DTDP-4-amino-4,6-dideoxy-D-glucose acetyltransferase, EC 2.3.1.210
   Acetyl-CoA + dTDP-4-amino-4,6-dideoxy-D-galactose => H+ + dTDP-4-acetamido-4,6-dideoxy-D-galactose + Coenzyme A  (cytosol)
   Genes: rffC

118. DTDP-4-dehydrorhamnose 3,5-epimerase, EC 5.1.3.13
   dTDP-4-dehydro-6-deoxy-D-glucose => dTDP-4-dehydro-6-deoxy-L-mannose  (cytosol)
   Genes: rfbC

119. DTDP-4-dehydrorhamnose reductase, EC 1.1.1.133
   H+ + Nicotinamide adenine dinucleotide phosphate - reduced + dTDP-4-dehydro-6-deoxy-L-mannose => Nicotinamide adenine dinucleotide phosphate + dTDP-L-rhamnose  (cytosol)
   Genes: rfbD

120. UTP-glucose-1-phosphate uridylyltransferase (irreversible), EC 2.7.7.64, 2.7.7.9
   H+ + UTP + D-Glucose 1-phosphate => UDPglucose + Diphosphate  (cytosol)
   Genes: galU

121. UDPglucose 6-dehydrogenase, EC 1.1.1.22
   H2O + 2 Nicotinamide adenine dinucleotide + UDPglucose => 3 H+ + 2 Nicotinamide adenine dinucleotide - reduced + UDP-D-glucuronate  (cytosol)
   Genes: ugd

122. Glutamine-fructose-6-phosphate transaminase, EC 2.6.1.16
   L-Glutamine + D-Fructose 6-phosphate => D-Glucosamine 6-phosphate + L-Glutamate  (cytosol)
   Genes: glmS

123. Phosphoglucosamine mutase, EC 5.4.2.10
   D-Glucosamine 1-phosphate <=> D-Glucosamine 6-phosphate  (cytosol)
   Genes: glmM

124. Glutamate racemase, EC 5.1.1.3
   D-Glutamate <=> L-Glutamate  (cytosol)
   Genes: murI

125. Myo-inositol 1-phosphatase, EC 3.1.3.25
   H2O + 1D-myo-Inositol 1-phosphate => Phosphate + myo-Inositol  (cytosol)
   Genes: suhB

126. Undecaprenyl-diphosphatase
   Undecaprenyl diphosphate + H2O => Undecaprenyl phosphate + Phosphate + H+  (cytosol)
   Genes: ybjG or pgpB or bacA

127. Undecaprenyl-diphosphatase (periplasm)
   Undecaprenyl diphosphate + H2O => Undecaprenyl phosphate + H+ + Phosphate  (periplasm)
   Genes: pgpB or bacA or ybjG

128. UDPgalactopyranose mutase, EC 5.4.99.9
   UDPgalactose => UDP-D-galacto-1,4-furanose  (cytosol)
   Genes: glf

129. GDP-4-dehydro-6-deoxy-D-mannose epimerase, EC 5
   GDP-4-dehydro-6-deoxy-D-mannose => GDP-4-oxo-L-fucose  (cytosol)
   Genes: fcl

130. GDP-4-oxo-L-fucose reductase, EC 1.1.1.271
   H+ + Nicotinamide adenine dinucleotide phosphate - reduced + GDP-4-oxo-L-fucose => Nicotinamide adenine dinucleotide phosphate + GDP-L-fucose  (cytosol)
   Genes: fcl

131. GDP-mannose mannosyl hydrolase
   H2O + GDP-D-mannose => GDP + D-Mannose + H+  (cytosol)
   Genes: gmm

132. GDP-mannose phyrophosphatase, EC 3.6.1.-, 3.6.1.21
   H2O + GDP-D-mannose => D-Mannose 1-phosphate + 2 H+ + GMP  (cytosol)
   Genes: nudK

133. Mannose-1-phosphate guanylyltransferase (GDP), EC 2.7.7.22
   D-Mannose 1-phosphate + H+ + GDP => GDP-D-mannose + Phosphate  (cytosol)
   Genes: cpsB

134. GDP-D-mannose dehydratase, EC 4.2.1.47
   GDP-D-mannose => H2O + GDP-4-dehydro-6-deoxy-D-mannose  (cytosol)
   Genes: gmd

Genes: fabA, fabZ, fabG, fabB, fabF, aas, acpP, wecF, wecA, rffM, ddlA, ddlB, fabI, eutC, eutB, acpH, tesB, fadD, fadK, glmU, rfbA, rffH, galU, fcl, gmm, nudK, glmS, murI, gmd, cpsB, suhB, mraY, glmM, rffC, wecE, rfbC, rfbD, rffG, rfbB, murE, wecC, wecB, murA, murG, murD, murC, murB, ybjG, pgpB, bacA, glf, ugd, murF